blankName (saracardoso/Metabolic_Models): Transport reactions (part 11 of 20)
Organism: Homo sapiens
4034 reactions and 586 genes.

- dihydrothymine [cytosol] + Na+ [cytosol] → Na+ [extracellular] + dihydrothymine [extracellular]. Transport of 5, 6-Dihydrothymine, Sodium Symport (EC 3.1.1.4), no gene assigned. Closed in the default model.
- dihydrothymine [cytosol] → dihydrothymine [extracellular]. Transport of 5, 6-Dihydrothymine, Diffusion (EC 3.1.1.4), no gene assigned. Closed in the default model.
- NH4+ [cytosol] → NH4+ [mitochondria]. MAR05022, encoded by RHAG or RHBG or RHCG. Closed in the default model.
- guanosine [mitochondria] → guanosine [cytosol]. MAR05036, encoded by SLC29A1. PMID 12838422, 12006583, 14747464, 16595656, 17187757, 17279066, 7479738.
- guanosine [cytosol] ⇌ guanosine [extracellular]. MAR05037, encoded by SLC29A1 or SLC29A2. PMID 12838422, 12006583, 14747464, 16595656, 17187757, 17279066, 7479738.
- guanosine [extracellular] + Na+ [extracellular] → guanosine [cytosol] + Na+ [cytosol]. MAR05129, encoded by SLC28A2 or SLC28A3. PMID 12856181, 10772724. Closed in the default model.
- guanosine [cytosol] ⇌ guanosine [lysosome]. MAR07729, encoded by SLC29A3.
- guanosine [extracellular] + 2 Na+ [extracellular] → guanosine [cytosol] + 2 Na+ [cytosol]. MAR06360, encoded by SLC28A3. PMID 12856181. Closed in the default model.
- guanosine [extracellular] + H+ [extracellular] → guanosine [cytosol] + H+ [cytosol]. Guanosine Transport in via Proton Symport Reversible, encoded by SLC28A3. Closed in the default model.
- Pi [cytosol] + H+ [inner mitochondria] → H+ [mitochondria] + Pi [mitochondria]. MAR05043, encoded by SLC25A3. PMID 14598172, 18406340, 2670944, 8132483.
- mitoApo-[ACP] [cytosol] → mitoApo-[ACP] [mitochondria]. MAR05222, no gene assigned. Closed in the default model.
- STAR [mitochondria] → STAR [cytosol]. MAR05225, no gene assigned. Closed in the default model.
- STAR [cytosol] → STAR [lysosome]. MAR05224, no gene assigned. Closed in the default model.
- dTMP [cytosol] ⇌ dTMP [mitochondria]. MAR05304, no gene assigned. PMID 17124168.
- propanoyl-CoA [cytosol] → propanoyl-CoA [mitochondria]. MAR05361, no gene assigned. Closed in the default model.
- ADP [cytosol] + ATP [mitochondria] ⇌ ADP [mitochondria] + ATP [cytosol]. MAR06328, encoded by SLC25A5 or SLC25A4 or SLC25A6. PMID 1459, 18406340, 8132483, 14598172.
- ATP [mitochondria] + dATP [cytosol] → ATP [cytosol] + dATP [mitochondria]. MAR06338, encoded by SLC25A19. PMID 14598172. Closed in the default model.
- ATP [mitochondria] + dGTP [cytosol] → ATP [cytosol] + dGTP [mitochondria]. MAR06339, encoded by SLC25A19. PMID 14598172. Closed in the default model.
- ATP [mitochondria] + dUTP [cytosol] → ATP [cytosol] + dUTP [mitochondria]. MAR06340, encoded by SLC25A19. PMID 14598172. Closed in the default model.
- ADP [mitochondria] + dATP [cytosol] → ADP [cytosol] + dATP [mitochondria]. MAR06341, encoded by SLC25A19. PMID 14598172. Closed in the default model.
- ADP [mitochondria] + dGTP [cytosol] → ADP [cytosol] + dGTP [mitochondria]. MAR06342, encoded by SLC25A19. PMID 14598172. Closed in the default model.
- ADP [mitochondria] + dUTP [cytosol] → ADP [cytosol] + dUTP [mitochondria]. MAR06343, encoded by SLC25A19. PMID 14598172. Closed in the default model.
- 3-carboxy-alpha-chromanol [cytosol] ⇌ 3-carboxy-alpha-chromanol [mitochondria]. MAR06438, no gene assigned.
- gamma-carboxyethyl-hydroxychroman [mitochondria] → gamma-carboxyethyl-hydroxychroman [cytosol]. MAR06454, no gene assigned.
- 13-carboxy-gamma-tocopherol [cytosol] → 13-carboxy-gamma-tocopherol [mitochondria]. MAR06469, no gene assigned.
- FAD [mitochondria] + FADH2 [cytosol] → FAD [cytosol] + FADH2 [mitochondria]. MAR06513, no gene assigned. Closed in the default model.
- hydrogen-cyanide [cytosol] → hydrogen-cyanide [mitochondria]. MAR06517, no gene assigned. Closed in the default model.
- 4-hydroxybenzoate [cytosol] ⇌ 4-hydroxybenzoate [mitochondria]. MAR06890, no gene assigned.
- all-trans-decaprenyl-diphosphate [cytosol] ⇌ all-trans-decaprenyl-diphosphate [mitochondria]. MAR06902, no gene assigned.
- H+ [cytosol] → H+ [mitochondria]. MAR07638, encoded by SLC25A14 or UCP1 or SLC25A27 or UCP3 or UCP2. Closed in the default model.
- glyoxalate [cytosol] ⇌ glyoxalate [mitochondria]. MAR07708, no gene assigned.
- succinyl-CoA [cytosol] + H+ [inner mitochondria] → H+ [mitochondria] + succinyl-CoA [mitochondria]. MAR07757, encoded by DBI.
- SAH [cytosol] + SAM [mitochondria] ⇌ SAH [mitochondria] + SAM [cytosol]. MAR07769, encoded by SLC25A26. PMID 14674884.
- ATP [mitochondria] + dTTP [cytosol] → ATP [cytosol] + dTTP [mitochondria]. MAR07833, encoded by SLC25A19. Closed in the default model.
- ADP [mitochondria] + dTTP [cytosol] → ADP [cytosol] + dTTP [mitochondria]. MAR07834, encoded by SLC25A19. Closed in the default model.
- ADP [mitochondria] + dCTP [cytosol] → ADP [cytosol] + dCTP [mitochondria]. MAR07845, encoded by SLC25A19. Closed in the default model.
- ATP [mitochondria] + dCTP [cytosol] → ATP [cytosol] + dCTP [mitochondria]. MAR07846, encoded by SLC25A19. Closed in the default model.
- 10-formyl-THF-glu(5) [mitochondria] → 10-formyl-THF-glu(5) [cytosol]. MAR07914, no gene assigned. Closed in the default model.
- 10-formyl-THF-glu(5) [cytosol] → 10-formyl-THF-glu(5) [lysosome]. MAR07915, no gene assigned. Closed in the default model.
- 10-formyl-THF-glu(6) [mitochondria] → 10-formyl-THF-glu(6) [cytosol]. MAR07917, no gene assigned. Closed in the default model.
- 10-formyl-THF-glu(6) [cytosol] → 10-formyl-THF-glu(6) [lysosome]. MAR07918, no gene assigned. Closed in the default model.
- 10-formyl-THF-glu(7) [mitochondria] → 10-formyl-THF-glu(7) [cytosol]. MAR07923, no gene assigned.
- 10-formyl-THF-glu(7) [cytosol] → 10-formyl-THF-glu(7) [lysosome]. MAR07924, no gene assigned.
- vitamin D2 [cytosol] ⇌ vitamin D2 [mitochondria]. MAR07995, no gene assigned.
- 25-hydroxyvitamin D2 [cytosol] ⇌ 25-hydroxyvitamin D2 [mitochondria]. MAR07998, no gene assigned.
- (24R)-24,25-dihydroxycalciol [mitochondria] → (24R)-24,25-dihydroxycalciol [cytosol]. MAR08000, no gene assigned. Closed in the default model.
- (24R)-24,25-dihydroxycalciol [cytosol] → (24R)-24,25-dihydroxycalciol [extracellular]. MAR08007, no gene assigned. Closed in the default model.
- 24R,25-dihyoxyvitamin D2 [mitochondria] → 24R,25-dihyoxyvitamin D2 [cytosol]. MAR08001, no gene assigned.
- 24R,25-dihyoxyvitamin D2 [cytosol] → 24R,25-dihyoxyvitamin D2 [extracellular]. MAR08002, no gene assigned.
- calcidiol [cytosol] ⇌ calcidiol [mitochondria]. MAR08009, no gene assigned.
- L-3-amino-isobutanoate [mitochondria] → L-3-amino-isobutanoate [cytosol]. MAR08089, encoded by ABAT.
- L-3-amino-isobutanoate [cytosol] → L-3-amino-isobutanoate [extracellular]. MAR08090, no gene assigned. Closed in the default model.
- L-3-amino-isobutanoate [extracellular] + 2 Na+ [extracellular] ⇌ L-3-amino-isobutanoate [cytosol] + 2 Na+ [cytosol]. 3-Amino-Isobutyrate Transport, Sodium Symport, no gene assigned. PMID 21501141, 15058382, 18195088.
- H+ [extracellular] + L-3-amino-isobutanoate [extracellular] → H+ [cytosol] + L-3-amino-isobutanoate [cytosol]. 3-Amino-Isobutyrate Transport, Proton Symport, no gene assigned. PMID 21501141, 15058382, 18195088. Closed in the default model.
- pentaglutamyl-folate(THF) [mitochondria] → pentaglutamyl-folate(THF) [cytosol]. MAR08120, no gene assigned. Closed in the default model.
- pentaglutamyl-folate(THF) [cytosol] → pentaglutamyl-folate(THF) [lysosome]. MAR08119, no gene assigned. Closed in the default model.
- hexaglutamyl-folate(DHF) [mitochondria] → hexaglutamyl-folate(DHF) [cytosol]. MAR08122, no gene assigned. Closed in the default model.
- hexaglutamyl-folate(DHF) [cytosol] → hexaglutamyl-folate(DHF) [lysosome]. MAR08121, no gene assigned. Closed in the default model.
- hexaglutamyl-folate(THF) [mitochondria] → hexaglutamyl-folate(THF) [cytosol]. MAR08124, no gene assigned. Closed in the default model.
- hexaglutamyl-folate(THF) [cytosol] → hexaglutamyl-folate(THF) [lysosome]. MAR08123, no gene assigned. Closed in the default model.
- heptaglutamyl-folate(DHF) [mitochondria] → heptaglutamyl-folate(DHF) [cytosol]. MAR08126, no gene assigned.
- heptaglutamyl-folate(DHF) [cytosol] → heptaglutamyl-folate(DHF) [lysosome]. MAR08125, no gene assigned.
- heptaglutamyl-folate(THF) [mitochondria] → heptaglutamyl-folate(THF) [cytosol]. MAR08128, no gene assigned.
- heptaglutamyl-folate(THF) [cytosol] → heptaglutamyl-folate(THF) [lysosome]. MAR08127, no gene assigned.
- acetaldehyde [cytosol] → acetaldehyde [mitochondria]. MAR08356, no gene assigned. Closed in the default model.
- O2- [cytosol] ⇌ O2- [mitochondria]. MAR08411, no gene assigned.
- lactaldehyde [cytosol] → lactaldehyde [mitochondria]. MAR08505, no gene assigned. Closed in the default model.
- (R)-S-lactoylglutathione [cytosol] ⇌ (R)-S-lactoylglutathione [mitochondria]. MAR08510, no gene assigned.
- indole-3-acetaldehyde [cytosol] → indole-3-acetaldehyde [mitochondria]. MAR08562, no gene assigned. Closed in the default model.
- cob(II)alamin [cytosol] → cob(II)alamin [mitochondria]. MAR08614, encoded by MMAA.
- N-acetyl-L-aspartate [mitochondria] → N-acetyl-L-aspartate [cytosol]. MAR08627, no gene assigned. Closed in the default model.
- 3 Na+ [cytosol] + N-acetyl-L-aspartate [cytosol] → 3 Na+ [extracellular] + N-acetyl-L-aspartate [extracellular]. Transport of N-Acetyl-L-Aspartate, no gene assigned. PMID 15836629. Closed in the default model.
- corticosterone [cytosol] → corticosterone [mitochondria]. MAR08680, no gene assigned. Closed in the default model.
- hydroxypyruvate [cytosol] → hydroxypyruvate [mitochondria]. MAR08776, no gene assigned. Closed in the default model.
- thiocyanate [mitochondria] → thiocyanate [cytosol]. MAR08848, no gene assigned. Closed in the default model.
- thiocyanate [cytosol] ⇌ thiocyanate [extracellular]. MAR06514, no gene assigned.
- itaconate [cytosol] → itaconate [mitochondria]. MAR09174, no gene assigned. Closed in the default model.
- agmatine [cytosol] → agmatine [mitochondria]. MAR09194, no gene assigned. Closed in the default model.
- glycolate [mitochondria] ⇌ glycolate [cytosol]. MAR09675, no gene assigned.
- glycolate [cytosol] → glycolate [peroxisome]. MAR07705, no gene assigned. Closed in the default model.
- glycolate [cytosol] ⇌ glycolate [extracellular]. Diffusion of Glycolate, no gene assigned.
- indoleacetate [mitochondria] → indoleacetate [cytosol]. MAR09676, no gene assigned. Closed in the default model.
- indoleacetate [cytosol] ⇌ indoleacetate [extracellular]. Transport of Indole-3-Acetate, no gene assigned.
- L-1-pyrroline-3-hydroxy-5-carboxylate [mitochondria] → L-1-pyrroline-3-hydroxy-5-carboxylate [cytosol]. MAR09677, no gene assigned. Closed in the default model.
- 20-COOH-LTB4 [cytosol] ⇌ 20-COOH-LTB4 [peroxisome]. MAR01135, no gene assigned.
- 5-oxo-6-trans-LTB4 [cytosol] ⇌ 5-oxo-6-trans-LTB4 [peroxisome]. MAR01144, no gene assigned.
- 3-oxo-10(R)-hydroxy-octadeca-(6E,8E,12Z)-trienoate [cytosol] ⇌ 3-oxo-10(R)-hydroxy-octadeca-(6E,8E,12Z)-trienoate [peroxisome]. MAR01172, no gene assigned.
- 5-oxo-(6E)-12-epi-LTB4 [cytosol] ⇌ 5-oxo-(6E)-12-epi-LTB4 [peroxisome]. MAR01188, no gene assigned.
- 3-oxo-10(S)-hydroxy-octadeca-(6E,8E,12Z)-trienoate [cytosol] ⇌ 3-oxo-10(S)-hydroxy-octadeca-(6E,8E,12Z)-trienoate [peroxisome]. MAR01214, no gene assigned.
- 20-COOH-10,11-dihydro-LTB4 [cytosol] → 20-COOH-10,11-dihydro-LTB4 [peroxisome]. MAR01242, no gene assigned. Closed in the default model.
- 10,11-dihydro-LTB4-CoA [cytosol] → 10,11-dihydro-LTB4-CoA [peroxisome]. MAR01268, no gene assigned. Closed in the default model.
- 10,11-dihydro-12-epi-LTB4 [cytosol] ⇌ 10,11-dihydro-12-epi-LTB4 [peroxisome]. MAR01283, no gene assigned.
- (R)-mevalonate [cytosol] → (R)-mevalonate [peroxisome]. MAR01443, encoded by SLC16A1. PMID 17180682. Closed in the default model.
- estrone-2,3-quinone [cytosol] ⇌ estrone-2,3-quinone [peroxisome]. MAR02067, no gene assigned.
- estrone-3,4-quinone [cytosol] ⇌ estrone-3,4-quinone [peroxisome]. MAR02082, no gene assigned.
- 17beta-estradiol-3,4-quinone [cytosol] ⇌ 17beta-estradiol-3,4-quinone [peroxisome]. MAR02093, no gene assigned.
- 17beta-estradiol-2,3-quinone [cytosol] ⇌ 17beta-estradiol-2,3-quinone [peroxisome]. MAR02104, no gene assigned.
- (6Z,9Z,12Z,15Z,18Z)-tetracosapentaenoyl-CoA [cytosol] ⇌ (6Z,9Z,12Z,15Z,18Z)-tetracosapentaenoyl-CoA [peroxisome]. MAR02407, encoded by ABCD1.
- (6Z,9Z,12Z,15Z,18Z,21Z)-tetracosahexaenoyl-CoA [cytosol] ⇌ (6Z,9Z,12Z,15Z,18Z,21Z)-tetracosahexaenoyl-CoA [peroxisome]. MAR02509, encoded by ABCD1.
- 5-oxo-EPE [cytosol] ⇌ 5-oxo-EPE [peroxisome]. MAR02547, no gene assigned.
- ATP [cytosol] + H2O [cytosol] + propanoyl-CoA [cytosol] → ADP [cytosol] + H+ [cytosol] + Pi [cytosol] + propanoyl-CoA [peroxisome]. MAR03008, encoded by IDH3G or PDZD4 or ABCD1 or SLC6A8 or PNCK or DUSP9 or SSR4 or SRPK3 or BCAP31 or PLXNB3 or L1CAM. PMID 18619829. Closed in the default model.
- (13Z)-eicosenoyl-CoA [cytosol] + ATP [cytosol] + H2O [cytosol] → (13Z)-eicosenoyl-CoA [peroxisome] + ADP [cytosol] + H+ [cytosol] + Pi [cytosol]. MAR03017, encoded by IDH3G or PDZD4 or ABCD1 or SLC6A8 or PNCK or DUSP9 or SSR4 or SRPK3 or BCAP31 or PLXNB3 or L1CAM. PMID 18619829.
- tricosanoyl-CoA [cytosol] → tricosanoyl-CoA [peroxisome]. MAR03018, encoded by ABCD1. Closed in the default model.
- (15Z)-tetracosenoyl-CoA [cytosol] → (15Z)-tetracosenoyl-CoA [peroxisome]. MAR03020, encoded by ABCD1.
- 12,15,18,21-tetracosatetraenoyl-CoA [cytosol] → 12,15,18,21-tetracosatetraenoyl-CoA [peroxisome]. MAR03021, encoded by ABCD1. Closed in the default model.
- hexacosanoyl-CoA [cytosol] ⇌ hexacosanoyl-CoA [peroxisome]. MAR03022, encoded by ABCD1. PMID 18757502.
- hexacosenoyl-CoA [cytosol] → hexacosenoyl-CoA [peroxisome]. MAR03023, encoded by ABCD1.
- (9Z,12Z,15Z,18Z,21Z)-tetracosapentaenoyl-CoA [cytosol] ⇌ (9Z,12Z,15Z,18Z,21Z)-tetracosapentaenoyl-CoA [peroxisome]. MAR03024, encoded by ABCD1.
- (9Z,12Z,15Z,18Z)-tetracosatetraenoyl-CoA [cytosol] ⇌ (9Z,12Z,15Z,18Z)-tetracosatetraenoyl-CoA [peroxisome]. MAR03025, encoded by ABCD1.
- AMP [peroxisome] + ATP [cytosol] → AMP [cytosol] + ATP [peroxisome]. MAR03473, encoded by SLC25A17. PMID 16756494, 9874197, 12445829, 14598172, 18406340, 9759482.
- H2O2 [cytosol] → H2O2 [peroxisome]. MAR03947, no gene assigned. Closed in the default model.
- isopentenyl-pPP [cytosol] ⇌ isopentenyl-pPP [peroxisome]. MAR03948, no gene assigned.
- hydroxypyruvate [cytosol] → hydroxypyruvate [peroxisome]. MAR04469, no gene assigned. Closed in the default model.
- H2O [cytosol] → H2O [peroxisome]. MAR04890, no gene assigned. PMID 3888072, 4684694. Closed in the default model.
- O2 [cytosol] ⇌ O2 [peroxisome]. MAR04900, no gene assigned.
- ADP [cytosol] + ATP [peroxisome] ⇌ ADP [peroxisome] + ATP [cytosol]. MAR04908, encoded by NME1-NME2 or NME3 or NME4 or NME5 or NME7 or AK9 or NME6 or NME1 or NME2. PMID 1459, 18406340, 8132483, 14598172.
- CoA [cytosol] ⇌ CoA [peroxisome]. MAR04915, no gene assigned. PMID 14598172.
- CO2 [cytosol] ⇌ CO2 [peroxisome]. MAR04924, no gene assigned. PMID 3888072, 911815.
- formyl-CoA [cytosol] ⇌ formyl-CoA [peroxisome]. MAR04945, no gene assigned. PMID 11300510, 16171773, 18288723, 3768436, 911815.
- H+ [cytosol] + Pi [cytosol] → H+ [peroxisome] + Pi [peroxisome]. MAR05344, no gene assigned. PMID 8691743. Closed in the default model.
- PPi [cytosol] ⇌ PPi [peroxisome]. MAR05346, no gene assigned. PMID 3031070, 6253473.
- propanoyl-CoA [cytosol] → propanoyl-CoA [peroxisome]. MAR05362, no gene assigned. Closed in the default model.
- Na+ [cytosol] → Na+ [peroxisome]. MAR05453, no gene assigned. Closed in the default model.
- acylglycerone-phosphate [cytosol] ⇌ acylglycerone-phosphate [peroxisome]. MAR07590, no gene assigned.
- alkyl-glycerone-3-phosphate [cytosol] ⇌ alkyl-glycerone-3-phosphate [peroxisome]. MAR07596, no gene assigned.
- glyoxalate [cytosol] → glyoxalate [peroxisome]. MAR07707, no gene assigned. Closed in the default model.
- NAD+ [peroxisome] → NAD+ [cytosol]. MAR07771, no gene assigned. Closed in the default model.
- NADH [cytosol] → NADH [peroxisome]. MAR07775, no gene assigned. Closed in the default model.
- NADP+ [peroxisome] → NADP+ [cytosol]. MAR07777, no gene assigned.
- NADPH [cytosol] → NADPH [peroxisome]. MAR07779, no gene assigned.
- ADP [cytosol] → ADP [peroxisome]. MAR07782, no gene assigned. Closed in the default model.
- AMP [cytosol] → AMP [peroxisome]. MAR07783, no gene assigned. Closed in the default model.
- ATP [cytosol] → ATP [peroxisome]. MAR07785, no gene assigned. Closed in the default model.
- FADH2 [cytosol] → FADH2 [peroxisome]. MAR07788, no gene assigned. Closed in the default model.
- FAD [cytosol] → FAD [peroxisome]. MAR07790, no gene assigned. Closed in the default model.
- 1-piperideine-6-carboxylate [cytosol] → 1-piperideine-6-carboxylate [peroxisome]. MAR08020, no gene assigned. Closed in the default model.
- acetaldehyde [cytosol] ⇌ acetaldehyde [peroxisome]. MAR08359, no gene assigned.
- O2- [cytosol] ⇌ O2- [peroxisome]. MAR08414, no gene assigned.
- hypoxanthine [cytosol] → hypoxanthine [peroxisome]. MAR08754, no gene assigned. Closed in the default model.
- ethanol [cytosol] ⇌ ethanol [peroxisome]. MAR08756, no gene assigned.
- urate [peroxisome] → urate [cytosol]. MAR08860, no gene assigned. Closed in the default model.
- NH3 [cytosol] ⇌ NH3 [peroxisome]. MAR08926, no gene assigned.
- D-arginine [cytosol] ⇌ D-arginine [peroxisome]. MAR09181, no gene assigned.
- OAA [peroxisome] ⇌ OAA [cytosol]. MAR09680, no gene assigned.
- H+ [cytosol] + OAA [cytosol] → H+ [extracellular] + OAA [extracellular]. Transport of Oxaloacetate, Proton Symport, no gene assigned. PMID 10722937. Closed in the default model.
- acetyl-CoA [cytosol] ⇌ acetyl-CoA [nucleus]. MAR01090, no gene assigned.
- H+ [cytosol] ⇌ H+ [nucleus]. MAR01095, no gene assigned.
- deamido-NAD [cytosol] ⇌ deamido-NAD [nucleus]. MAR04274, no gene assigned.
- NH3 [cytosol] ⇌ NH3 [nucleus]. MAR04277, no gene assigned.
- CMP-N-acetylneuraminate [cytosol] ⇌ CMP-N-acetylneuraminate [nucleus]. MAR04535, encoded by SLC35A1.
- H2O [cytosol] ⇌ H2O [nucleus]. MAR04893, no gene assigned.
- O2 [cytosol] ⇌ O2 [nucleus]. MAR04904, no gene assigned.
- CoA [cytosol] ⇌ CoA [nucleus]. MAR04916, no gene assigned. PMID 14598172.
- PPi [cytosol] ⇌ PPi [nucleus]. MAR05422, no gene assigned.
- CTP [cytosol] ⇌ CTP [nucleus]. MAR05423, no gene assigned.
- thioredoxin [cytosol] ⇌ thioredoxin [nucleus]. MAR06617, no gene assigned.
- oxidized thioredoxin [cytosol] ⇌ oxidized thioredoxin [nucleus]. MAR06619, no gene assigned.
- 5-pp-inspP5 [cytosol] → 5-pp-inspP5 [nucleus]. MAR07653, no gene assigned. Closed in the default model.
- biocytin [cytosol] → biocytin [nucleus]. MAR07664, no gene assigned. Closed in the default model.
- AMP [cytosol] ⇌ AMP [nucleus]. MAR07712, no gene assigned.
- H2O2 [cytosol] ⇌ H2O2 [nucleus]. MAR07763, no gene assigned.
- Pi [cytosol] ⇌ Pi [nucleus]. MAR07764, no gene assigned.
- SAM [cytosol] ⇌ SAM [nucleus]. MAR07765, no gene assigned.
- SAH [cytosol] ⇌ SAH [nucleus]. MAR07767, no gene assigned.
- NAD+ [cytosol] ⇌ NAD+ [nucleus]. MAR07773, no gene assigned.
- ATP [cytosol] ⇌ ATP [nucleus]. MAR07786, no gene assigned.
- GTP [cytosol] ⇌ GTP [nucleus]. MAR07792, no gene assigned.
- ITP [cytosol] → ITP [nucleus]. MAR07795, no gene assigned. Closed in the default model.
- UTP [cytosol] ⇌ UTP [nucleus]. MAR07796, encoded by (NUP160 and NUP133 and NUP37 and NUP98 and NUP107 and NUP43 and NUP85) or NUP50 or NUP188 or NUP93 or NUP88 or NUP155 or NUP153 or NUP214 or NUP210 or NUP42 or NUP54 or NUP58 or NUP210L or RANBP2 or NUP205 or NUP35 or NUP62CL or NUP62 or LENG9.
- dITP [cytosol] → dITP [nucleus]. MAR07855, no gene assigned. Closed in the default model.
- dTTP [cytosol] → dTTP [nucleus]. MAR07857, no gene assigned. Closed in the default model.
- dCTP [cytosol] ⇌ dCTP [nucleus]. MAR07860, no gene assigned.
- dIDP [cytosol] → dIDP [nucleus]. MAR07877, no gene assigned. Closed in the default model.
- [protein]-N6,N6,N6-trimethyl-L-lysine [nucleus] → [protein]-N6,N6,N6-trimethyl-L-lysine [endoplasmic reticulum]. MAR08028, no gene assigned.
- cGMP [cytosol] → cGMP [nucleus]. MAR08082, no gene assigned. Closed in the default model.
- O2- [cytosol] ⇌ O2- [nucleus]. MAR08412, no gene assigned.
- DNA [cytosol] ⇌ DNA [nucleus]. MAR08639, encoded by NUP160 and TPR and NDC1 and NUP133 and NUP37 and SEH1L and NUP50 and AAAS and NUP188 and RAE1 and NUP93 and NUP88 and NUP98 and NUP107 and NUP155 and GLE1 and NUP43 and NUP153 and NUP85 and NUP214 and NUP210 and NUP42 and NUP54 and NUP58 and RANBP2 and AHCTF1 and NUP205 and SEC13 and DDX19B and NUP35 and POM121 and NUP62.
- nicotinamide D-ribonucleotide [cytosol] → nicotinamide D-ribonucleotide [nucleus]. MAR08789, no gene assigned. Closed in the default model.
- phosphatidylinositol-4,5-bisphosphate [cytosol] → phosphatidylinositol-4,5-bisphosphate [nucleus]. MAR08837, no gene assigned. Closed in the default model.
- 1-phosphatidyl-1D-myo-inositol-4-phosphate [cytosol] → 1-phosphatidyl-1D-myo-inositol-4-phosphate [nucleus]. MAR08838, no gene assigned. Closed in the default model.
- 1D-myo-inositol-1,3,4,5,6-pentakisphosphate [cytosol] ⇌ 1D-myo-inositol-1,3,4,5,6-pentakisphosphate [nucleus]. MAR08839, no gene assigned.
- 1D-myo-inositol-1,3,4,6-tetrakisphosphate [cytosol] ⇌ 1D-myo-inositol-1,3,4,6-tetrakisphosphate [nucleus]. MAR08840, no gene assigned.
- 1D-myo-inositol-1,4-bisphosphate [cytosol] → 1D-myo-inositol-1,4-bisphosphate [nucleus]. MAR08841, no gene assigned. Closed in the default model.
- inositol-1-phosphate [cytosol] → inositol-1-phosphate [nucleus]. MAR08842, no gene assigned. Closed in the default model.
- myo-inositol-hexakisphosphate [cytosol] → myo-inositol-hexakisphosphate [nucleus]. MAR08843, no gene assigned. Closed in the default model.
- 1D-myo-inositol-bisdiphosphate-tetrakisphosphate [cytosol] → 1D-myo-inositol-bisdiphosphate-tetrakisphosphate [nucleus]. MAR08844, no gene assigned. Closed in the default model.
- triphosphate [cytosol] ⇌ triphosphate [nucleus]. MAR08845, no gene assigned.
- IDP [cytosol] → IDP [nucleus]. MAR08909, no gene assigned. Closed in the default model.
- tetrahydrobiopterin [nucleus] ⇌ tetrahydrobiopterin [cytosol]. MAR09673, no gene assigned.
- tetrahydrobiopterin [cytosol] ⇌ tetrahydrobiopterin [extracellular]. Transport of 5,6,7,8-Tetrahydrobiopterin, no gene assigned. PMID 24870542.
- 1,2-diacylglycerol-LD-TAG pool [nucleus] → 1,2-diacylglycerol-LD-TAG pool [cytosol]. MAR09674, no gene assigned. Closed in the default model.
- 1,2-diacylglycerol-LD-TAG pool [extracellular] ⇌ 1,2-diacylglycerol-LD-TAG pool [cytosol]. Diacylglycerol Transport (EC 2.7.1.107), no gene assigned.
- D-galactosyl-N-acylsphingosine [cytosol] ⇌ D-galactosyl-N-acylsphingosine [lysosome]. MAR00791, no gene assigned.
- SM pool [cytosol] → SM pool [lysosome]. MAR00796, no gene assigned. Closed in the default model.
- SM pool [lysosome] → SM pool [endoplasmic reticulum]. MAR05249, no gene assigned.
- SM pool [cytosol] ⇌ SM pool [endoplasmic reticulum]. MAR00771, no gene assigned.
- sphingosine [cytosol] ⇌ sphingosine [lysosome]. MAR00798, no gene assigned.
- globotriaosylceramide [cytosol] ⇌ globotriaosylceramide [lysosome]. MAR00802, no gene assigned.
- GM1 [cytosol] → GM1 [lysosome]. MAR00831, no gene assigned. Closed in the default model.
- psychosine [cytosol] → psychosine [lysosome]. MAR00913, no gene assigned. Closed in the default model.
- PAPS [cytosol] → PAPS [lysosome]. MAR00929, no gene assigned. Closed in the default model.
- 4-hydroxy-17beta-estradiol [cytosol] → 4-hydroxy-17beta-estradiol [lysosome]. MAR02087, no gene assigned. Closed in the default model.
- 17beta-estradiol-3,4-semiquinone [cytosol] → 17beta-estradiol-3,4-semiquinone [lysosome]. MAR02090, no gene assigned. Closed in the default model.
- 17beta-estradiol-2,3-semiquinone [cytosol] ⇌ 17beta-estradiol-2,3-semiquinone [lysosome]. MAR02101, no gene assigned.
- chitobiose [extracellular] → chitobiose [lysosome]. MAR03987, no gene assigned. PMID 17267599.
- H2O [cytosol] → H2O [lysosome]. MAR04887, no gene assigned. PMID 3888072, 4684694.
- ADP [lysosome] + ATP [cytosol] → ADP [cytosol] + ATP [lysosome]. MAR04907, encoded by NME1-NME2 or NME3 or NME4 or NME5 or NME7 or AK9 or NME6 or NME1 or NME2. PMID 1459, 18406340, 8132483, 14598172.
- N-acetylglucosamine [lysosome] → N-acetylglucosamine [cytosol]. MAR04962, no gene assigned. PMID 3988731, 6706970, 7050120.
- N-acetylglucosamine [cytosol] → N-acetylglucosamine [endoplasmic reticulum]. MAR04960, no gene assigned. PMID 3988731, 6706970, 7050120. Closed in the default model.
- Pi [lysosome] → Pi [cytosol]. MAR05047, encoded by SLC25A19. PMID 8691743.
- arginine [lysosome] → arginine [cytosol]. MAR05048, encoded by SLC36A1. PMID 17466261, 7718542, 10049700, 10072483, 10391915, 10574970, 11004451, 11311135, 11389679, 11557028, 11564694, 11742812, 11827462, 12117417, 12824232, 14574404, 14770310, 7690540, 9751058, 9759917, 12883891, 16288981, 1904693, 4424190, 6432599, 9868191, 15465786, 16082501.
- asparagine [lysosome] → asparagine [cytosol]. MAR05049, encoded by SLC36A1. PMID 11452978.
- aspartate [lysosome] → aspartate [cytosol]. MAR05050, encoded by SLC36A1.
- cysteine [lysosome] → cysteine [cytosol]. MAR05051, encoded by SLC36A1. PMID 911815.
- glutamine [lysosome] → glutamine [cytosol]. MAR05052, encoded by SLC36A1. PMID 11311135, 11742806, 15280038, 16785209, 9829974.
- glycine [lysosome] → glycine [cytosol]. MAR05053, encoded by SLC36A1. PMID 16171773, 911815. Closed in the default model.
- histidine [lysosome] → histidine [cytosol]. MAR05054, encoded by SLC36A1. PMID 14770310, 11004451, 15465786, 16082501, 17466261, 7718542, 10049700, 10072483, 10391915, 10574970, 11311135, 11389679, 11557028, 11564694, 11742812, 11827462, 12117417, 12824232, 14574404, 7690540, 9751058, 9759917, 12883891, 16288981, 1904693, 4424190, 6432599, 9868191. Closed in the default model.
- leucine [lysosome] → leucine [cytosol]. MAR05055, encoded by SLC36A1. PMID 911815, 12930836, 16288981.
- lysine [lysosome] → lysine [cytosol]. MAR05056, encoded by SLC36A1. PMID 17466261, 7718542, 10049700, 10072483, 10391915, 10574970, 11004451, 11311135, 11389679, 11557028, 11564694, 11742812, 11827462, 12117417, 12824232, 14574404, 14770310, 7690540, 9751058, 9759917, 12883891, 16288981, 1904693, 4424190, 6432599, 9868191, 15465786, 16082501.
- methionine [lysosome] → methionine [cytosol]. MAR05057, encoded by SLC36A1. PMID 12930836, 16288981, 911815, 10049700, 10574970, 11389679, 11557028, 11564694, 12824232, 14574404.
- phenylalanine [lysosome] → phenylalanine [cytosol]. MAR05058, encoded by SLC36A1. PMID 10049700, 10574970, 11389679, 11557028, 11564694, 12824232, 14574404.
- proline [lysosome] → proline [cytosol]. MAR05059, encoded by SLC36A1. PMID 11004451, 911815. Closed in the default model.
- serine [lysosome] → serine [cytosol]. MAR05060, encoded by SLC36A1. PMID 11004451, 911815.
- tryptophan [lysosome] → tryptophan [cytosol]. MAR05061, encoded by SLC36A1.
- tyrosine [lysosome] → tyrosine [cytosol]. MAR05062, encoded by OCA2 or SLC36A1. PMID 12930836, 16288981, 911815, 10049700, 10574970, 11389679, 11557028, 11564694, 12824232, 14574404.
- valine [lysosome] → valine [cytosol]. MAR05063, encoded by SLC36A1.
- alanine [lysosome] → alanine [cytosol]. MAR05064, encoded by SLC36A1. PMID 4684694, 911815. Closed in the default model.
- isoleucine [lysosome] → isoleucine [cytosol]. MAR05065, encoded by SLC36A1. PMID 11004451, 11078698, 11311135, 11742806, 16785209, 911815.
- threonine [lysosome] → threonine [cytosol]. MAR05066, encoded by SLC36A1. PMID 911815.
- glutamate [lysosome] → glutamate [cytosol]. MAR05067, encoded by SLC36A1.
- GM2A [cytosol] → GM2A [lysosome]. MAR05226, no gene assigned. Closed in the default model.
- apocytochrome-C [cytosol] → apocytochrome-C [lysosome]. MAR05228, no gene assigned. Closed in the default model.
- LPL [cytosol] → LPL [lysosome]. MAR05230, no gene assigned. Closed in the default model.
- [protein]-L-serine [cytosol] → [protein]-L-serine [lysosome]. MAR07199, no gene assigned. Closed in the default model.
- [protein]-L-serine [lysosome] ⇌ [protein]-L-serine [endoplasmic reticulum]. MAR07198, no gene assigned.
- [protein]-L-serine [Golgi apparatus] ⇌ [protein]-L-serine [lysosome]. MAR07432, no gene assigned.
- D-xylose [lysosome] → D-xylose [cytosol]. MAR07252, no gene assigned.
- D-xylose [cytosol] ⇌ D-xylose [extracellular]. MAR08867, encoded by SLC2A3.
- [protein]-L-asparagine [cytosol] → [protein]-L-asparagine [lysosome]. MAR07283, no gene assigned. Closed in the default model.
- [protein]-L-asparagine [lysosome] ⇌ [protein]-L-asparagine [endoplasmic reticulum]. MAR07284, no gene assigned.
- mannose [lysosome] → mannose [cytosol]. MAR07430, no gene assigned.
- mannose [cytosol] ⇌ mannose [extracellular]. MAR04973, encoded by SLC2A3 or SLC2A1 or SLC2A2. PMID 12750891.
- mannose [extracellular] + Na+ [extracellular] → mannose [cytosol] + Na+ [cytosol]. MAR04975, encoded by SLC5A9. Closed in the default model.
- UDP-N-acetyl-D-galactosamine [cytosol] ⇌ UDP-N-acetyl-D-galactosamine [lysosome]. MAR07470, no gene assigned.
- AMP [cytosol] ⇌ AMP [lysosome]. MAR07711, no gene assigned.
- CMP [cytosol] ⇌ CMP [lysosome]. MAR07720, no gene assigned.
- dTMP [cytosol] ⇌ dTMP [lysosome]. MAR07724, no gene assigned.
- CoA [cytosol] ⇌ CoA [lysosome]. MAR07730, no gene assigned.
- dephospho-CoA [cytosol] ⇌ dephospho-CoA [lysosome]. MAR07732, no gene assigned.
- H2O2 [cytosol] ⇌ H2O2 [lysosome]. MAR07762, no gene assigned.
- ATP [cytosol] + 3 H+ [cytosol] + H2O [cytosol] → ADP [cytosol] + 4 H+ [lysosome] + Pi [cytosol]. MAR07799, encoded by ATP6V0A1 or ATP6V1H or ATP6AP1 or ATP6V0A4 or TCIRG1 or ATP6V0B or ATP6V0D2 or ATP6V0D1 or ATP6V0A2 or ATP6V0C. Closed in the default model.
- de-Fuc form of PA6 [extracellular] → de-Fuc form of PA6 [lysosome]. MAR07907, no gene assigned. Closed in the default model.
- 10-formyl-THF [cytosol] ⇌ 10-formyl-THF [lysosome]. MAR07927, no gene assigned.
- pentaglutamyl-folate(DHF) [cytosol] → pentaglutamyl-folate(DHF) [lysosome]. MAR08118, no gene assigned. Closed in the default model.
- dihydrofolate [cytosol] ⇌ dihydrofolate [lysosome]. MAR08131, no gene assigned.
- beta-GalNAc-globoside [cytosol] → beta-GalNAc-globoside [lysosome]. MAR08196, no gene assigned. Closed in the default model.
- alpha-GalNAc-globoside [cytosol] → alpha-GalNAc-globoside [lysosome]. MAR08200, no gene assigned. Closed in the default model.
- globoside [cytosol] ⇌ globoside [lysosome]. MAR08203, no gene assigned.
- sulfatide galactocerebroside [cytosol] ⇌ sulfatide galactocerebroside [lysosome]. MAR08208, no gene assigned.
- digalactosylceramide [cytosol] → digalactosylceramide [lysosome]. MAR08216, no gene assigned. Closed in the default model.
- N-acetylgalactosamine [lysosome] → N-acetylgalactosamine [cytosol]. MAR08370, no gene assigned.
- N-acetylgalactosamine [cytosol] → N-acetylgalactosamine [Golgi apparatus]. MAR08193, no gene assigned. Closed in the default model.
- N-acetylgalactosamine [cytosol] → N-acetylgalactosamine [extracellular]. N-Acetylgalactosamine Export, no gene assigned. PMID 25901891.
- maltose [cytosol] → maltose [lysosome]. MAR08588, no gene assigned. Closed in the default model.
- maltotriose [cytosol] → maltotriose [lysosome]. MAR08590, no gene assigned. Closed in the default model.
- methanol [cytosol] → methanol [lysosome]. MAR08753, no gene assigned. Closed in the default model.
- galactose [lysosome] → galactose [cytosol]. MAR08765, no gene assigned.
- galactose [cytosol] → galactose [extracellular]. MAR04858, encoded by SLC2A3 or SLC2A1 or SLC2A8 or SLC2A2 or SLC2A10. PMID 11780753, 11882499, 12750891, 16669350, 1701966, 3399500. Closed in the default model.
- galactose [extracellular] + Na+ [extracellular] → galactose [cytosol] + Na+ [cytosol]. MAR08876, encoded by SLC5A9. Closed in the default model.
- galactose [extracellular] + 2 H+ [extracellular] ⇌ galactose [cytosol] + 2 H+ [cytosol]. D-Galactose Transport via Proton Symport (EC 2.4.1.92), encoded by SLC5A1. PMID 11024018, 11034615, 12748858, 2490366, 8063771.
- galactose [extracellular] + 2 Na+ [extracellular] → galactose [cytosol] + 2 Na+ [cytosol]. MAR08877, encoded by SLC5A1. Closed in the default model.
- ATP [cytosol] + galactose [extracellular] + H2O [cytosol] + 2 Na+ [extracellular] → ADP [cytosol] + galactose [cytosol] + H+ [cytosol] + 2 Na+ [cytosol] + Pi [cytosol]. Transport of D-Galactose from Extracellular Space to Cytosol of Mucosal Cells in Small Intestine, encoded by SLC5A1. PMID 20522896, 14642859. Closed in the default model.
- UDP [cytosol] ⇌ UDP [lysosome]. MAR08858, no gene assigned.
- 6-deoxy-L-galactose [lysosome] → 6-deoxy-L-galactose [cytosol]. MAR08875, no gene assigned.
- glucose [lysosome] → glucose [cytosol]. MAR08885, no gene assigned.
- glucose [cytosol] → glucose [extracellular]. MAR05029, encoded by SLC2A3 or SLC2A9 or SLC2A1 or SLC2A11 or SLC2A8 or SLC5A2 or SLC2A5 or SLC2A12 or SLC2A6 or SLC2A2 or SLC2A14 or SLC2A4 or SLC2A7 or SLC2A10. PMID 11780753, 11780754, 11882499, 16314530, 16669350, 9770484. Closed in the default model.
- glucose [extracellular] + Na+ [extracellular] → glucose [cytosol] + Na+ [cytosol]. MAR05450, encoded by SLC5A9 or SLC5A2 or SLC5A12 or SLC5A10 or SLC5A11. PMID 12748858. Closed in the default model.
- glucose [cytosol] ⇌ glucose [Golgi apparatus]. MAR07675, encoded by SLC2A1.
- glucose [cytosol] ⇌ glucose [endoplasmic reticulum]. MAR05027, encoded by SLC2A1. PMID 11780753, 11780754, 11882499, 16314530, 16669350, 9770484.
- glucose [endoplasmic reticulum] → glucose [extracellular]. Glucose Transport via Membrane Vesicle (EC 3.2.1.31), no gene assigned. PMID 11882499. Closed in the default model.
- glucose [extracellular] + 2 Na+ [extracellular] → glucose [cytosol] + 2 Na+ [cytosol]. MAR08884, encoded by SLC5A1. Closed in the default model.
- glucose [extracellular] + 2 H+ [extracellular] → glucose [cytosol] + 2 H+ [cytosol]. Transport of D-Glucose  via Proton Symport (EC 3.2.1.50), encoded by SLC5A1. PMID 11024018, 11034615, 12748858, 2490366, 8063771. Closed in the default model.
- ATP [cytosol] + glucose [extracellular] + H2O [cytosol] + 2 Na+ [extracellular] → ADP [cytosol] + glucose [cytosol] + H+ [cytosol] + 2 Na+ [cytosol] + Pi [cytosol]. Transport of D-Glucose from Extracellular Space to Cytosol of Mucosal Cells in Small Intestine, encoded by SLC5A1. PMID 20522896, 14642859. Closed in the default model.
- H+ [cytosol] + L-iduronic acid [cytosol] ⇌ H+ [lysosome] + L-iduronic acid [lysosome]. MAR08908, encoded by SLC17A5.
- fatty acid pool [lysosome] → fatty acid pool [cytosol]. MAR09672, no gene assigned.
- fatty acid pool [cytosol] → fatty acid pool [extracellular]. MAR08720, no gene assigned. Closed in the default model.
- fatty acid pool [cytosol] ⇌ fatty acid pool [peroxisome]. fatty acid pool transport (Cytosol to Peroxisome), no gene assigned.
- CDP-diacylglycerol-LD-PI pool [lysosome] → CDP-diacylglycerol-LD-PI pool [endoplasmic reticulum]. MAR00612, no gene assigned.
- N-acetylglucosamine [lysosome] → N-acetylglucosamine [endoplasmic reticulum]. MAR04961, no gene assigned. PMID 3988731, 6706970, 7050120. Closed in the default model.
- PI pool [lysosome] → PI pool [endoplasmic reticulum]. MAR05250, no gene assigned. Closed in the default model.
- PC-LD pool [lysosome] → PC-LD pool [endoplasmic reticulum]. MAR05251, no gene assigned.
- PC-LD pool [cytosol] ⇌ PC-LD pool [endoplasmic reticulum]. MAR00461, encoded by PCTP.
- PE-LD pool [lysosome] → PE-LD pool [endoplasmic reticulum]. MAR05252, no gene assigned.
- 2 PE-LD pool [cytosol] ⇌ 2 PE-LD pool [endoplasmic reticulum]. Transport of Lysophosphatidylethanolamine, encoded by FABP1. PMID 9555061, 18511927, 9054409, 9082452, 19019918.
- PS-LD pool [lysosome] → PS-LD pool [endoplasmic reticulum]. MAR05253, no gene assigned. Closed in the default model.
- PS-LD pool [cytosol] ⇌ PS-LD pool [endoplasmic reticulum]. MAR00466, no gene assigned.
- 2-lysolecithin pool [lysosome] → 2-lysolecithin pool [endoplasmic reticulum]. MAR05255, no gene assigned.
- 2-lysolecithin pool [cytosol] ⇌ 2-lysolecithin pool [endoplasmic reticulum]. MAR00462, no gene assigned.
- (10Z)-heptadecenoic acid [lysosome] → (10Z)-heptadecenoic acid [cytosol]. MAR09738, no gene assigned. Closed in the default model.
- (11Z,14Z)-eicosadienoic acid [lysosome] → (11Z,14Z)-eicosadienoic acid [cytosol]. MAR09739, no gene assigned. Closed in the default model.
- (11Z,14Z,17Z)-eicosatrienoic acid [lysosome] → (11Z,14Z,17Z)-eicosatrienoic acid [cytosol]. MAR09740, no gene assigned. Closed in the default model.
- (13Z)-eicosenoic acid [lysosome] → (13Z)-eicosenoic acid [cytosol]. MAR09741, no gene assigned. Closed in the default model.
- (13Z)-octadecenoic acid [lysosome] → (13Z)-octadecenoic acid [cytosol]. MAR09742, no gene assigned. Closed in the default model.
- (13Z,16Z)-docosadienoic acid [lysosome] → (13Z,16Z)-docosadienoic acid [cytosol]. MAR09743, no gene assigned. Closed in the default model.
- (4Z,7Z,10Z,13Z,16Z)-DPA [lysosome] → (4Z,7Z,10Z,13Z,16Z)-DPA [cytosol]. MAR09744, no gene assigned. Closed in the default model.
- (6Z,9Z)-octadecadienoic acid [lysosome] → (6Z,9Z)-octadecadienoic acid [cytosol]. MAR09745, no gene assigned. Closed in the default model.
- (6Z,9Z,12Z,15Z,18Z)-TPA [lysosome] → (6Z,9Z,12Z,15Z,18Z)-TPA [cytosol]. MAR09746, no gene assigned. Closed in the default model.
- (6Z,9Z,12Z,15Z,18Z,21Z)-THA [lysosome] → (6Z,9Z,12Z,15Z,18Z,21Z)-THA [cytosol]. MAR09747, no gene assigned. Closed in the default model.
- (7Z)-octadecenoic acid [lysosome] → (7Z)-octadecenoic acid [cytosol]. MAR09748, no gene assigned. Closed in the default model.
- (7Z)-tetradecenoic acid [lysosome] → (7Z)-tetradecenoic acid [cytosol]. MAR09749, no gene assigned. Closed in the default model.
- (9E)-tetradecenoic acid [lysosome] → (9E)-tetradecenoic acid [cytosol]. MAR09750, no gene assigned. Closed in the default model.